P.put_malonate (SBGlab/introduccion_a_FLYCOP): PHAs Metabolism
Organism: Pseudomonas putida KT2440
150 reactions and 11 genes.
The model file names no subsystems; reactions are grouped by the subsystem or pathway that their identifiers have in BiGG, VMH, KEGG or MetaCyc, so a group may be only a fragment of its pathway.

1. 3 Hydroxyacyl ACPCoA Transacylase
   (R)-3-Hydroxydecanoyl-[acyl-carrier protein] + CoA <-> (R)-Hydroxydecanoyl-CoA + Acyl carrier protein  (cytosol)
   Genes: PP_1408

2. 3 Hydroxyacyl ACPCoA Transacylase
   (R)-3-Hydroxydodecanoyl-[acyl-carrier protein] + CoA <-> (R)-3-Hydroxydodecanoyl-CoA + Acyl carrier protein  (cytosol)
   Genes: PP_1408

3. 3 Hydroxyacyl ACPCoA Transacylase
   (R)-3-hydroxy-cis-dodec-5-enoyl-[acyl-carrier protein] + CoA <-> (R)-Hydroxydodecanoyl-5-en-CoA + Acyl carrier protein  (cytosol)
   Genes: PP_1408

4. 3 Hydroxyacyl ACPCoA Transacylase
   (R)-3-Hydroxytetradecanoyl-[acyl-carrier protein] + CoA <-> Acyl carrier protein + (R)-3-hydroxytetradecanoyl-coa  (cytosol)
   Genes: PP_1408

5. 3 Hydroxyacyl ACPCoA Transacylase
   (R)-3-hydroxy-cis-myristol-7-eoyl-[acyl-carrier protein] + CoA <-> (R)-3-hydroxy-cis-myristol-7-eoyl-CoA + Acyl carrier protein  (cytosol)
   Genes: PP_1408

6. 3 Hydroxyacyl ACPCoA Transacylase
   (R)-3-Hydroxyhexanoyl-[acyl-carrier protein] + CoA <-> (R)-Hydroxyhexanoyl-CoA + Acyl carrier protein  (cytosol)
   Genes: PP_1408

7. 3 Hydroxyacyl ACPCoA Transacylase
   (R)-3-Hydroxyoctanoyl-[acyl-carrier protein] + CoA <-> Acyl carrier protein + (R)-Hydroxyoctanoyl-CoA  (cytosol)
   Genes: PP_1408

8. Poly  3 hydroxyalkanoate  polymerase
   Pre existent Polyhydroxyalkanoate granule + (R)-Hydroxyoctanoyl-CoA -> C80 Medium chain length aliphatic Polyhydroxyalkanoate + CoA  (cytosol)
   Genes: PP_5003 or PP_5005

9. Poly 3 hydroxyalkanoate depolymerase  C80
   C80 Medium chain length aliphatic Polyhydroxyalkanoate + H2O -> Pre existent Polyhydroxyalkanoate granule + 3 hydroxyoctanoic acid + H+  (cytosol)
   Genes: PP_5004

10. Poly  3 hydroxyalkanoate  polymerase
   Pre existent Polyhydroxyalkanoate granule + (R)-Hydroxydecanoyl-CoA -> C100 Medium chain length aliphatic Polyhydroxyalkanote + CoA  (cytosol)
   Genes: PP_5003 or PP_5005

11. Poly 3 hydroxyalkanoate depolymerase  C100
   C100 Medium chain length aliphatic Polyhydroxyalkanote + H2O -> Pre existent Polyhydroxyalkanoate granule + 3 hydroxydecanoic acid + H+  (cytosol)
   Genes: PP_5004

12. Poly  3 hydroxyalkanoate  polymerase
   Pre existent Polyhydroxyalkanoate granule + 3 Hydroxy 4Z decenoyl CoA -> C101 Medium chain length aliphatic Polyhydroxyalkanote + CoA  (cytosol)
   Genes: PP_5003 or PP_5005

13. Poly 3 hydroxyalkanoate depolymerase  C101
   C101 Medium chain length aliphatic Polyhydroxyalkanote + H2O -> Pre existent Polyhydroxyalkanoate granule + 3 Hydroxy 4Z decenic acid + H+  (cytosol)
   Genes: PP_5004

14. Poly  3 hydroxyalkanoate  polymerase
   Pre existent Polyhydroxyalkanoate granule + (R)-3-Hydroxydodecanoyl-CoA -> C120 Medium chain length Polyhydroxyalkanoate + CoA  (cytosol)
   Genes: PP_5003

15. Poly 3 hydroxyalkanoate depolymerase  C120
   C120 Medium chain length Polyhydroxyalkanoate + H2O -> Pre existent Polyhydroxyalkanoate granule + 3 Hydroxydodecanoic acid + H+  (cytosol)
   Genes: PP_5004

16. Poly  3 hydroxyalkanoate  polymerase
   Pre existent Polyhydroxyalkanoate granule + (R)-Hydroxydodecanoyl-5-en-CoA -> C121 Medium chain length Polylydroxyalkanoate + CoA  (cytosol)
   Genes: PP_5003

17. Poly 3 hydroxyalkanoate depolymerase  C121
   C121 Medium chain length Polylydroxyalkanoate + H2O -> Pre existent Polyhydroxyalkanoate granule + 3 Hydroxydodecanoic 5 en acid + H+  (cytosol)
   Genes: PP_5004

18. Poly  3 hydroxyalkanoate  polymerase
   Pre existent Polyhydroxyalkanoate granule + 3 hydroxy 6Z dodedecenyl CoA -> C121d5 Medium chain length Polyhydroxyalkanoate + CoA  (cytosol)
   Genes: PP_5003

19. Poly 3 hydroxyalkanoate depolymerase  C121d6
   C121d5 Medium chain length Polyhydroxyalkanoate + H2O -> Pre existent Polyhydroxyalkanoate granule + 3 Hydroxydodecanoic 6 en acid + H+  (cytosol)
   Genes: PP_5004

20. Poly  3 hydroxyalkanoate  polymerase
   Pre existent Polyhydroxyalkanoate granule + (R)-3-hydroxytetradecanoyl-coa -> C140 Medium chain length Polylydroxyalkanoate + CoA  (cytosol)
   Genes: PP_5003

21. Poly 3 hydroxyalkanoate depolymerase  C140
   C140 Medium chain length Polylydroxyalkanoate + H2O -> 3 Hydroxytetradecanoic acid + Pre existent Polyhydroxyalkanoate granule + H+  (cytosol)
   Genes: PP_5004

22. Poly  3 hydroxyalkanoate  polymerase
   Pre existent Polyhydroxyalkanoate granule + (R)-3-hydroxy-cis-myristol-7-eoyl-CoA -> C141 Medium chain length Polyhydroxyalkanoate + CoA  (cytosol)
   Genes: PP_5003

23. Poly 3 hydroxyalkanoate depolymerase  C141
   C141 Medium chain length Polyhydroxyalkanoate + H2O -> Pre existent Polyhydroxyalkanoate granule + 3 hydroxy cis myristol 7 en + H+  (cytosol)
   Genes: PP_5004

24. Poly  3 hydroxyalkanoate  polymerase
   3 hydroxy 5Z tetradecenyl CoA + Pre existent Polyhydroxyalkanoate granule -> C141 Medium chain length Polyhydroxyalkanoate cis 5 + CoA  (cytosol)
   Genes: PP_5003

25. Poly 3 hydroxyalkanoate depolymerase  C141
   C141 Medium chain length Polyhydroxyalkanoate cis 5 + H2O -> 3 hydroxy 5Z tetradecenic acid + Pre existent Polyhydroxyalkanoate granule + H+  (cytosol)
   Genes: PP_5004

26. Poly  3 hydroxyalkanoate  polymerase
   3 hydroxy 5Z 8Z tetradecedienyl CoA + Pre existent Polyhydroxyalkanoate granule -> C142 Medium chain length Polyhydroxyalkanoate + CoA  (cytosol)
   Genes: PP_5003

27. Poly 3 hydroxyalkanoate depolymerase  C142
   C142 Medium chain length Polyhydroxyalkanoate + H2O -> 3 hydroxy 5Z 8Z tetradecedienic acid + Pre existent Polyhydroxyalkanoate granule + H+  (cytosol)
   Genes: PP_5004

28. Poly  3 hydroxyalkanoate  polymerase
   Pre existent Polyhydroxyalkanoate granule + (R)-Hydroxyhexanoyl-CoA -> C60 Medium chain length aliphatic Polyhydroxyalkanoate + CoA  (cytosol)
   Genes: PP_5003 or PP_5005

29. Poly 3 hydroxyalkanoate depolymerase  C60
   C60 Medium chain length aliphatic Polyhydroxyalkanoate + H2O -> Pre existent Polyhydroxyalkanoate granule + 3 hydroxyhexanoic acid + H+  (cytosol)
   Genes: PP_5004

30. Poly  3 hydroxyalkanoate  polymerase  R 3 Hydroxybutanoyl CoA
   (R)-3-Hydroxybutyryl-CoA + Pre existent Polyhydroxyalkanoate granule -> C40 Medium chain length aliphatic Polyhydroxyalcanoate + CoA  (cytosol)
   Genes: PP_5003 or PP_5005

31. Poly 3 hydroxyalkanoate depolymerase  C40
   C40 Medium chain length aliphatic Polyhydroxyalcanoate + H2O -> Pre existent Polyhydroxyalkanoate granule + (R)-3-Hydroxybutanoate + H+  (cytosol)
   Genes: PP_5004

32. Poly  3 hydroxyalkanoate  polymerase  R 3 Hydroxypentanoyl CoA
   3 Hydroxpypentoyl CoA + Pre existent Polyhydroxyalkanoate granule -> C50 Medium chain length aliphatic Polyhydroxyalkanoate + CoA  (cytosol)
   Genes: PP_5005 or PP_5003

33. Poly 3 hydroxyalkanoate depolymerase  C50
   C50 Medium chain length aliphatic Polyhydroxyalkanoate + H2O -> Pre existent Polyhydroxyalkanoate granule + 3 Hydroxypentanoic acid + H+  (cytosol)
   Genes: PP_5004

34. Poly  3 hydroxyalkanoate  polymerase  R 3 Hydroxyheptanoyl CoA
   Pre existent Polyhydroxyalkanoate granule + 3 Hydroxyheptanoyl CoA -> C70 Medium chain length aliphatic Polyhydroxyalkanoate + CoA  (cytosol)
   Genes: PP_5005 or PP_5003

35. Poly 3 hydroxyalkanoate depolymerase  C70
   C70 Medium chain length aliphatic Polyhydroxyalkanoate + H2O -> Pre existent Polyhydroxyalkanoate granule + 3 hydroxyheptanoic acid + H+  (cytosol)
   Genes: PP_5004

36. Poly  3 hydroxyalkanoate  polymerase  R 3 Hydroxynonanoyl CoA
   Pre existent Polyhydroxyalkanoate granule + 3 Hydroxynonanoyl CoA -> C90 Medium chain length aliphatic Polyhydroxyalkanoate + CoA  (cytosol)
   Genes: PP_5005 or PP_5003

37. Poly 3 hydroxyalkanoate depolymerase  C90
   C90 Medium chain length aliphatic Polyhydroxyalkanoate + H2O -> Pre existent Polyhydroxyalkanoate granule + 3 hydroxynonanoic acid + H+  (cytosol)
   Genes: PP_5004

38. Poly  3 hydroxyalkanoate  polymerase  R 3 Hydroxyphenyldecanoyl CoA
   Pre existent Polyhydroxyalkanoate granule + 3 Hydroxyphenyldecanoyl CoA -> C100 Medium chain length phenyl Polyhydroxyalkanoate + CoA  (cytosol)
   Genes: PP_5003

39. Poly 3 hydroxyalkanoate depolymerase  Phenyl C100
   C100 Medium chain length phenyl Polyhydroxyalkanoate + H2O -> Pre existent Polyhydroxyalkanoate granule + 3 Hydroxy 10 phenyldecanoic acid + H+  (cytosol)
   Genes: PP_5004

40. Poly  3 hydroxyalkanoate  polymerase  R 3 Hydroxyphenylbutyryl CoA
   Pre existent Polyhydroxyalkanoate granule + 3 Hydroxyphenylbutanoyl CoA -> C40 Medium chain length phenyl Polyhydroxyalkanoate + CoA  (cytosol)
   Genes: PP_5003

41. Poly 3 hydroxyalkanoate depolymerase  Phenyl C40
   C40 Medium chain length phenyl Polyhydroxyalkanoate + H2O -> Pre existent Polyhydroxyalkanoate granule + 3 Hydroxyphenylbutanoic acid + H+  (cytosol)
   Genes: PP_5004

42. Poly  3 hydroxyalkanoate  polymerase  R 3 Hydroxyphenylpentanoyl CoA
   Pre existent Polyhydroxyalkanoate granule + 3 Hydroxyphenylpentanoyl CoA -> C50 Medium chaing length phenyl Polyhydroxyalkanoate + CoA  (cytosol)
   Genes: PP_5005 or PP_5003

43. Poly 3 hydroxyalkanoate depolymerase  Phenyl C50
   C50 Medium chaing length phenyl Polyhydroxyalkanoate + H2O -> Pre existent Polyhydroxyalkanoate granule + 3 Hydroxy 5 phenylpentanoic acic + H+  (cytosol)
   Genes: PP_5004

44. Poly  3 hydroxyalkanoate  polymerase  R 3 Hydroxyphenylhexanoyl CoA
   Pre existent Polyhydroxyalkanoate granule + 3 Hydroxyphenylhexanoyl CoA -> C60 Medium chaing length phenyl Polyhydroxyalkanoate + CoA  (cytosol)
   Genes: PP_5003

45. Poly 3 hydroxyalkanoate depolymerase  Phenyl C60
   C60 Medium chaing length phenyl Polyhydroxyalkanoate + H2O -> Pre existent Polyhydroxyalkanoate granule + 3 Hydroxy 6 phenylhexanoic acid + H+  (cytosol)
   Genes: PP_5004

46. Poly  3 hydroxyalkanoate  polymerase  R 3 Hydroxyphenylheptanoyl CoA
   Pre existent Polyhydroxyalkanoate granule + 3 Hydroxyphenylheptanoyl CoA -> C70 Medium chain length phenyl Polyhydroxyalkanoate + CoA  (cytosol)
   Genes: PP_5003

47. Poly 3 hydroxyalkanoate depolymerase  Phenyl C70
   C70 Medium chain length phenyl Polyhydroxyalkanoate + H2O -> Pre existent Polyhydroxyalkanoate granule + 3 Hydroxy 7 phenylheptanoic acid + H+  (cytosol)
   Genes: PP_5004

48. Poly  3 hydroxyalkanoate  polymerase  R 3 Hydroxyphenyloctanoyl CoA
   Pre existent Polyhydroxyalkanoate granule + 3 Hydroxyphenyloctanoyl CoA -> C80 Medium chain length phenyl Polyhydroxyalkanoate + CoA  (cytosol)
   Genes: PP_5003

49. Poly 3 hydroxyalkanoate depolymerase  Phenyl C80
   C80 Medium chain length phenyl Polyhydroxyalkanoate + H2O -> Pre existent Polyhydroxyalkanoate granule + 3 Hydroxy 8 phenyloctanoic acid + H+  (cytosol)
   Genes: PP_5004

50. Poly  3 hydroxyalkanoate  polymerase  R 3 Hydroxyphenylnonanoyl CoA
   Pre existent Polyhydroxyalkanoate granule + 3 Hydroxyphenylnonanoyl CoA -> C90 Medium chain length phenyl Polyhydroxyalkanoate + CoA  (cytosol)
   Genes: PP_5003

51. Poly 3 hydroxyalkanoate depolymerase  Phenyl C90
   C90 Medium chain length phenyl Polyhydroxyalkanoate + H2O -> Pre existent Polyhydroxyalkanoate granule + 3 Hydroxy 9 phenylnonanoic acid + H+  (cytosol)
   Genes: PP_5004

52. Poly  3 hydroxyalkanoate  polymerase  R 3 Hydroxyacetylthiobutanoyl CoA
   Pre existent Polyhydroxyalkanoate granule + 3 Hydroxy 4 acetylthiobutanyl CoA -> C40 Medium chain length acetylthio Polyhydroxyalkanoate + CoA  (cytosol)
   Genes: PP_5003 or PP_5005

53. Poly 3 hydroxyalkanoate depolymerase  Acetylthio C40
   C40 Medium chain length acetylthio Polyhydroxyalkanoate + H2O -> Pre existent Polyhydroxyalkanoate granule + 3 Hydroxy 4 acetylthiobutanoic acid + H+  (cytosol)
   Genes: PP_5004

54. Poly  3 hydroxyalkanoate  polymerase  R 3 Hydroxyacetylthiohexanoyl CoA
   Pre existent Polyhydroxyalkanoate granule + 3 Hydroxy 6 acetylthiohexanoyl CoA -> C60 Medium chain length acetylthio Polyhydroxyalkanoate + CoA  (cytosol)
   Genes: PP_5003 or PP_5005

55. Poly 3 hydroxyalkanoate depolymerase  Acetylthio C60
   C60 Medium chain length acetylthio Polyhydroxyalkanoate + H2O -> Pre existent Polyhydroxyalkanoate granule + 3 Hydroxy 6acetylthiohexanoic acid + H+  (cytosol)
   Genes: PP_5004

56. R 3 Hydroxyacid Acyl CoA Synthetase  Acetylthio C60
   3 Hydroxy 6acetylthiohexanoic acid + ATP + CoA -> 3 Hydroxy 6 acetylthiohexanoyl CoA + AMP + Diphosphate  (cytosol)
   Genes: PP_4549 or PP_4550

57. 3 hydroxyacyl Coa dehydratase   3R  3 hydroxy 6 acetylthiohexanoyl CoA
   3 Hydroxy 6 acetylthiohexanoyl CoA <-> 6 acetylthiohex 2 enoyl CoA + H2O  (cytosol)
   Genes: PP_4817 or PP_4552

58. R hydroxy acetylthio acyl CoA thioesterase  Acetylthio C60
   3 Hydroxy 6 acetylthiohexanoyl CoA + H2O -> 3 Hydroxy 6acetylthiohexanoic acid + CoA + H+  (cytosol)
   Genes: PP_4762

59. R  Hydroxyacyl CoANADP oxidoreductase
   3 Oxo 6 acetylthiohexanoyl CoA + H+ + NADPH <-> 3 Hydroxy 6 acetylthiohexanoyl CoA + NADP+  (cytosol)
   Genes: PP_1914

60. R 3 Hydroxyacid Acyl CoA Synthetase  Acetylthio C40
   3 Hydroxy 4 acetylthiobutanoic acid + ATP + CoA -> 3 Hydroxy 4 acetylthiobutanyl CoA + AMP + Diphosphate  (cytosol)
   Genes: PP_4549 or PP_4550

61. 3 hydroxyacyl Coa dehydratase   3R  3 hydroxy 4 acetylthiobutanoyl CoA
   3 Hydroxy 4 acetylthiobutanyl CoA <-> 4 acetylthiobut 2 enoyl CoA + H2O  (cytosol)
   Genes: PP_4817

62. R hydroxy acetylthio acyl CoA thioesterase  Acetylthio C40
   3 Hydroxy 4 acetylthiobutanyl CoA + H2O -> 3 Hydroxy 4 acetylthiobutanoic acid + CoA + H+  (cytosol)
   Genes: PP_4762

63. R 3 Hydroxyacid Acyl CoA Synthetase  Phenyl C90
   3 Hydroxy 9 phenylnonanoic acid + ATP + CoA -> 3 Hydroxyphenylnonanoyl CoA + AMP + Diphosphate  (cytosol)
   Genes: PP_4549 or PP_4550

64. 3 hydroxyacyl Coa dehydratase   3R  3 hydroxyphenylnonanoyl CoA
   3 Hydroxyphenylnonanoyl CoA <-> H2O + Phenyl nona 2 enoyl CoA  (cytosol)
   Genes: PP_4817 or PP_4552

65. R hydroxy phenyl acyl CoA thioesterase  Phenyl C90
   3 Hydroxyphenylnonanoyl CoA + H2O -> 3 Hydroxy 9 phenylnonanoic acid + CoA + H+  (cytosol)
   Genes: PP_4762

66. R  Hydroxyacyl CoANADP oxidoreductase
   3 Oxophenylnonanoyl CoA + H+ + NADPH <-> 3 Hydroxyphenylnonanoyl CoA + NADP+  (cytosol)
   Genes: PP_1914

67. R 3 Hydroxyacid Acyl CoA Synthetase  Phenyl C80
   3 Hydroxy 8 phenyloctanoic acid + ATP + CoA -> 3 Hydroxyphenyloctanoyl CoA + AMP + Diphosphate  (cytosol)
   Genes: PP_4549 or PP_4550

68. 3 hydroxyacyl Coa dehydratase   3R  3 hydroxyphenyloctanoyl CoA
   3 Hydroxyphenyloctanoyl CoA <-> H2O + Phenyl octa 2 enoyl CoA  (cytosol)
   Genes: PP_4817 or PP_4552

69. R hydroxy phenyl acyl CoA thioesterase  Phenyl C80
   3 Hydroxyphenyloctanoyl CoA + H2O -> 3 Hydroxy 8 phenyloctanoic acid + CoA + H+  (cytosol)
   Genes: PP_4762

70. R  Hydroxyacyl CoANADP oxidoreductase
   3 Oxophenyloctanoyl CoA + H+ + NADPH <-> 3 Hydroxyphenyloctanoyl CoA + NADP+  (cytosol)
   Genes: PP_1914

71. R 3 Hydroxyacid Acyl CoA Synthetase  Phenyl C70
   3 Hydroxy 7 phenylheptanoic acid + ATP + CoA -> 3 Hydroxyphenylheptanoyl CoA + AMP + Diphosphate  (cytosol)
   Genes: PP_4549 or PP_4550

72. 3 hydroxyacyl Coa dehydratase   3R  3 hydroxyphenylheptanoyl CoA
   3 Hydroxyphenylheptanoyl CoA <-> H2O + Phenyl hepta 2 enoyl CoA  (cytosol)
   Genes: PP_4817 or PP_4552

73. R hydroxy phenyl acyl CoA thioesterase  Phenyl C70
   3 Hydroxyphenylheptanoyl CoA + H2O -> 3 Hydroxy 7 phenylheptanoic acid + CoA + H+  (cytosol)
   Genes: PP_4762

74. R  Hydroxyacyl CoANADP oxidoreductase
   3 Oxophenylheptanoyl CoA + H+ + NADPH <-> 3 Hydroxyphenylheptanoyl CoA + NADP+  (cytosol)
   Genes: PP_1914

75. R 3 Hydroxyacid Acyl CoA Synthetase  Phenyl C60
   3 Hydroxy 6 phenylhexanoic acid + ATP + CoA -> 3 Hydroxyphenylhexanoyl CoA + AMP + Diphosphate  (cytosol)
   Genes: PP_4549 or PP_4550

76. 3 hydroxyacyl Coa dehydratase   3R  3 hydroxyphenylhexanoyl CoA
   3 Hydroxyphenylhexanoyl CoA <-> H2O + Phenyl hexa 2 enoyl CoA  (cytosol)
   Genes: PP_4817 or PP_4552

77. R hydroxy phenyl acyl CoA thioesterase  Phenyl C60
   3 Hydroxyphenylhexanoyl CoA + H2O -> 3 Hydroxy 6 phenylhexanoic acid + CoA + H+  (cytosol)
   Genes: PP_4762

78. R  Hydroxyacyl CoANADP oxidoreductase
   3 Oxophenylhexanoyl CoA + H+ + NADPH <-> 3 Hydroxyphenylhexanoyl CoA + NADP+  (cytosol)
   Genes: PP_1914

79. R 3 Hydroxyacid Acyl CoA Synthetase  Phenyl C50
   3 Hydroxy 5 phenylpentanoic acic + ATP + CoA -> 3 Hydroxyphenylpentanoyl CoA + AMP + Diphosphate  (cytosol)
   Genes: PP_4549 or PP_4550

80. 3 hydroxyacyl Coa dehydratase   3R  3 hydroxyphenylpentanoyl CoA
   3 Hydroxyphenylpentanoyl CoA <-> H2O + Phenyl pent 2 enoyl CoA  (cytosol)
   Genes: PP_4817 or PP_4552

81. R hydroxy phenyl acyl CoA thioesterase  Phenyl C50
   3 Hydroxyphenylpentanoyl CoA + H2O -> 3 Hydroxy 5 phenylpentanoic acic + CoA + H+  (cytosol)
   Genes: PP_4762

82. R  Hydroxyacyl CoANADP oxidoreductase
   3 Oxophenylpentanoyl CoA + H+ + NADPH <-> 3 Hydroxyphenylpentanoyl CoA + NADP+  (cytosol)
   Genes: PP_1914

83. R 3 Hydroxyacid Acyl CoA Synthetase  Phenyl C40
   3 Hydroxyphenylbutanoic acid + ATP + CoA -> 3 Hydroxyphenylbutanoyl CoA + AMP + Diphosphate  (cytosol)
   Genes: PP_4549 or PP_4550

84. 3 hydroxyacyl Coa dehydratase   3R  3 hydroxyphenylbutanoyl CoA
   3 Hydroxyphenylbutanoyl CoA <-> H2O + 4 Phenyl but 2 enoyl CoA  (cytosol)
   Genes: PP_4817

85. R hydroxy phenyl acyl CoA thioesterase  Phenyl C40
   3 Hydroxyphenylbutanoyl CoA + H2O -> 3 Hydroxyphenylbutanoic acid + CoA + H+  (cytosol)
   Genes: PP_4762

86. R  Hydroxyacyl CoANADP oxidoreductase
   3 Oxophenylbutanoyl CoA + H+ + NADPH <-> 3 Hydroxyphenylbutanoyl CoA + NADP+  (cytosol)
   Genes: PP_1914

87. R 3 Hydroxyacid Acyl CoA Synthetase  Phenyl C100
   3 Hydroxy 10 phenyldecanoic acid + ATP + CoA -> 3 Hydroxyphenyldecanoyl CoA + AMP + Diphosphate  (cytosol)
   Genes: PP_4549 or PP_4550

88. 3 hydroxyacyl Coa dehydratase   3R  3 hydroxyphenyldecanoyl CoA
   3 Hydroxyphenyldecanoyl CoA <-> H2O + Phenyl deca 2 enoyl CoA  (cytosol)
   Genes: PP_4817

89. R hydroxy phenyl acyl CoA thioesterase  Phenyl C100
   3 Hydroxyphenyldecanoyl CoA + H2O -> 3 Hydroxy 10 phenyldecanoic acid + CoA + H+  (cytosol)
   Genes: PP_4762

90. R  Hydroxyacyl CoANADP oxidoreductase
   3 Oxophenyldecanoyl CoA + H+ + NADPH <-> 3 Hydroxyphenyldecanoyl CoA + NADP+  (cytosol)
   Genes: PP_1914

91. R 3 Hydroxyacid Acyl CoA Synthetase  C90
   3 hydroxynonanoic acid + ATP + CoA -> 3 Hydroxynonanoyl CoA + AMP + Diphosphate  (cytosol)
   Genes: PP_4549 or PP_4550 or PP_0763

92. 3 hydroxyacyl Coa dehydratase   3R  3 hydroxynonanoyl CoA
   3 Hydroxynonanoyl CoA <-> H2O + Nona 2 enoyl CoA  (cytosol)
   Genes: PP_4817 or PP_4552

93. R hydroxy acyl CoA thioesterase  C90
   3 Hydroxynonanoyl CoA + H2O -> 3 hydroxynonanoic acid + CoA + H+  (cytosol)
   Genes: PP_4762

94. 3R  3 Hydroxyacyl CoANADP oxidoreductase
   3 Oxononanoyl CoA + H+ + NADPH <-> 3 Hydroxynonanoyl CoA + NADP+  (cytosol)
   Genes: PP_1914

95. R 3 Hydroxyacid Acyl CoA Synthetase  C70
   3 hydroxyheptanoic acid + ATP + CoA -> 3 Hydroxyheptanoyl CoA + AMP + Diphosphate  (cytosol)
   Genes: PP_4549 or PP_4550 or PP_0763

96. 3 hydroxyacyl Coa dehydratase   3R  3 hydroxyheptanoyl CoA
   3 Hydroxyheptanoyl CoA <-> H2O + Hep 2 enoyl CoA  (cytosol)
   Genes: PP_4817 or PP_4552

97. R hydroxy acyl CoA thioesterase  C70
   3 Hydroxyheptanoyl CoA + H2O -> 3 hydroxyheptanoic acid + CoA + H+  (cytosol)
   Genes: PP_4762

98. 3R  3 Hydroxyacyl CoANADP oxidoreductase
   3 oxoheptanoyl CoA + H+ + NADPH <-> 3 Hydroxyheptanoyl CoA + NADP+  (cytosol)
   Genes: PP_1914

99. R 3 Hydroxyacid Acyl CoA Synthetase  C50
   3 Hydroxypentanoic acid + ATP + CoA -> 3 Hydroxpypentoyl CoA + AMP + Diphosphate  (cytosol)
   Genes: PP_4549 or PP_4550 or PP_0763

100. 3 hydroxyacyl Coa dehydratase   3R  3 hydroxypentanoyl CoA
   3 Hydroxpypentoyl CoA <-> H2O + Pent-2-enoyl-CoA  (cytosol)
   Genes: PP_4817 or PP_4552

101. R hydroxy acyl CoA thioesterase  C50
   3 Hydroxpypentoyl CoA + H2O -> 3 Hydroxypentanoic acid + CoA + H+  (cytosol)
   Genes: PP_4762

102. R 3 Hydroxyacid Acyl CoA Synthetase  C40
   ATP + (R)-3-Hydroxybutanoate + CoA -> (R)-3-Hydroxybutyryl-CoA + AMP + Diphosphate  (cytosol)
   Genes: PP_4549 or PP_4550 or PP_0763

103. R 3 Hydroxyacid Acyl CoA Synthetase  C60
   3 hydroxyhexanoic acid + ATP + CoA -> (R)-Hydroxyhexanoyl-CoA + AMP + Diphosphate  (cytosol)
   Genes: PP_4549 or PP_4550 or PP_0763

104. 3 hydroxyacyl Coa dehydratase   3R  3 hydroxyhexanoyl CoA
   (R)-Hydroxyhexanoyl-CoA <-> H2O + Trans-Hex-2-enoyl-CoA  (cytosol)
   Genes: PP_4552 or PP_4817

105. R hydroxy acyl CoA thioesterase  C60
   (R)-Hydroxyhexanoyl-CoA + H2O -> 3 hydroxyhexanoic acid + CoA + H+  (cytosol)
   Genes: PP_4762

106. 3R  3 Hydroxyacyl CoANADP oxidoreductase, EC 1.1.1.36
   3-Oxohexanoyl-CoA + H+ + NADPH <-> (R)-Hydroxyhexanoyl-CoA + NADP+  (cytosol)
   Genes: PP_1914

107. R 3 Hydroxyacid Acyl CoA Synthetase  C142
   3 hydroxy 5Z 8Z tetradecedienic acid + ATP + CoA -> 3 hydroxy 5Z 8Z tetradecedienyl CoA + AMP + Diphosphate  (cytosol)
   Genes: PP_4549 or PP_4550 or PP_0763

108. 3 hydroxyacyl Coa dehydratase   3R  3 hydroxy 5Z 8Z  tetradecedienyl CoA
   3 hydroxy 5Z 8Z tetradecedienyl CoA <-> H2O + Trans cis cis tetradec 2 5 8 trienoyl CoA  (cytosol)
   Genes: PP_4817

109. R hydroxy acyl CoA thioesterase  C142
   3 hydroxy 5Z 8Z tetradecedienyl CoA + H2O -> 3 hydroxy 5Z 8Z tetradecedienic acid + CoA + H+  (cytosol)
   Genes: PP_4762

110. R  Hydroxyacyl CoANADP oxidoreductase
   3 oxo 5Z 8Z tetradec dienyl CoA + H+ + NADPH <-> 3 hydroxy 5Z 8Z tetradecedienyl CoA + NADP+  (cytosol)
   Genes: PP_1914

111. R 3 Hydroxyacid Acyl CoA Synthetase  C141
   3 hydroxy 5Z tetradecenic acid + ATP + CoA -> 3 hydroxy 5Z tetradecenyl CoA + AMP + Diphosphate  (cytosol)
   Genes: PP_4549 or PP_4550 or PP_0763

112. 3 hydroxyacyl Coa dehydratase   3R  3 hydroxy  5Z  tetradecenyl CoA
   3 hydroxy 5Z tetradecenyl CoA <-> H2O + Trans cis tetradeca 2 5 dienoyl CoA  (cytosol)
   Genes: PP_4817

113. R hydroxy acyl CoA thioesterase  C141
   3 hydroxy 5Z tetradecenyl CoA + H2O -> 3 hydroxy 5Z tetradecenic acid + CoA + H+  (cytosol)
   Genes: PP_4762

114. R  Hydroxyacyl CoANADP oxidoreductase
   3 oxo 5Z tetradecenyl CoA + H+ + NADPH <-> 3 hydroxy 5Z tetradecenyl CoA + NADP+  (cytosol)
   Genes: PP_1914

115. R 3 Hydroxyacid Acyl CoA Synthetase  C141
   3 hydroxy cis myristol 7 en + ATP + CoA -> (R)-3-hydroxy-cis-myristol-7-eoyl-CoA + AMP + Diphosphate  (cytosol)
   Genes: PP_4549 or PP_4550 or PP_0763

116. 3 hydroxyacyl Coa dehydratase   3R  3 hydroxy  7Z  tetradecenyl CoA
   (R)-3-hydroxy-cis-myristol-7-eoyl-CoA <-> H2O + Trans cis tetradeca 2 7 dienoyl CoA  (cytosol)
   Genes: PP_4817

117. R hydroxy acyl CoA thioesterase  C141
   (R)-3-hydroxy-cis-myristol-7-eoyl-CoA + H2O -> 3 hydroxy cis myristol 7 en + CoA + H+  (cytosol)
   Genes: PP_4762

118. R  Hydroxyacyl CoANADP oxidoreductase
   3 oxo 7Z tetradecenyl CoA + H+ + NADPH <-> (R)-3-hydroxy-cis-myristol-7-eoyl-CoA + NADP+  (cytosol)
   Genes: PP_1914

119. R 3 Hydroxyacid Acyl CoA Synthetase  C140
   3 Hydroxytetradecanoic acid + ATP + CoA -> (R)-3-hydroxytetradecanoyl-coa + AMP + Diphosphate  (cytosol)
   Genes: PP_4549 or PP_4550 or PP_0763

120. 3 hydroxyacyl Coa dehydratase   3R  3 hydroxytetradecanoyl CoA
   (R)-3-hydroxytetradecanoyl-coa <-> H2O + Trans-Tetradec-2-enoyl-CoA  (cytosol)
   Genes: PP_4817

121. R hydroxy acyl CoA thioesterase  C140
   (R)-3-hydroxytetradecanoyl-coa + H2O -> 3 Hydroxytetradecanoic acid + CoA + H+  (cytosol)
   Genes: PP_4762

122. 3R  3 Hydroxyacyl CoANADP oxidoreductase, EC 1.1.1.36
   3-Oxotetradecanoyl-CoA + H+ + NADPH <-> (R)-3-hydroxytetradecanoyl-coa + NADP+  (cytosol)
   Genes: PP_1914

123. R 3 Hydroxyacid Acyl CoA Synthetase  C121d6
   3 Hydroxydodecanoic 6 en acid + ATP + CoA -> 3 hydroxy 6Z dodedecenyl CoA + AMP + Diphosphate  (cytosol)
   Genes: PP_4549 or PP_4550 or PP_0763

124. 3 hydroxyacyl Coa dehydratase   R  3 hydroxy  6Z  dodedecenyl CoA
   3 hydroxy 6Z dodedecenyl CoA <-> Trans cis dodedec 2 6 dienoyl CoA + H2O  (cytosol)
   Genes: PP_4817

125. R hydroxy acyl CoA thioesterase  C121d6
   3 hydroxy 6Z dodedecenyl CoA + H2O -> 3 Hydroxydodecanoic 6 en acid + CoA + H+  (cytosol)
   Genes: PP_4762

126. R  Hydroxyacyl CoANADP oxidoreductase
   3 oxo 6Z dodedecenyl CoA + H+ + NADPH <-> 3 hydroxy 6Z dodedecenyl CoA + NADP+  (cytosol)
   Genes: PP_1914

127. R 3 Hydroxyacid Acyl CoA Synthetase  C121
   3 Hydroxydodecanoic 5 en acid + ATP + CoA -> (R)-Hydroxydodecanoyl-5-en-CoA + AMP + Diphosphate  (cytosol)
   Genes: PP_4549 or PP_4550 or PP_0763

128. 3 hydroxyacyl Coa dehydratase   3R  3 hydroxy  5Z  dodedecenyl CoA
   (R)-Hydroxydodecanoyl-5-en-CoA <-> Trans cis dodedeca 2 5 dienoyl CoA + H2O  (cytosol)
   Genes: PP_4817

129. R hydroxy acyl CoA thioesterase  C121
   (R)-Hydroxydodecanoyl-5-en-CoA + H2O -> 3 Hydroxydodecanoic 5 en acid + CoA + H+  (cytosol)
   Genes: PP_4762

130. R  Hydroxyacyl CoANADP oxidoreductase
   3 oxo 5Z dodedecenyl CoA + H+ + NADPH <-> (R)-Hydroxydodecanoyl-5-en-CoA + NADP+  (cytosol)
   Genes: PP_1914

131. R 3 Hydroxyacid Acyl CoA Synthetase  C120
   3 Hydroxydodecanoic acid + ATP + CoA -> (R)-3-Hydroxydodecanoyl-CoA + AMP + Diphosphate  (cytosol)
   Genes: PP_4549 or PP_4550 or PP_0763

132. 3 hydroxyacyl Coa dehydratase   3R  3 hydroxydodecanoyl CoA
   (R)-3-Hydroxydodecanoyl-CoA <-> Trans-Dodec-2-enoyl-CoA + H2O  (cytosol)
   Genes: PP_4817

133. R hydroxy acyl CoA thioesterase  C120
   (R)-3-Hydroxydodecanoyl-CoA + H2O -> 3 Hydroxydodecanoic acid + CoA + H+  (cytosol)
   Genes: PP_4762

134. R  Hydroxyacyl CoANADP oxidoreductase
   3-Oxododecanoyl-CoA + H+ + NADPH <-> (R)-3-Hydroxydodecanoyl-CoA + NADP+  (cytosol)
   Genes: PP_1914

135. R 3 Hydroxyacid Acyl CoA Synthetase  C101
   3 Hydroxy 4Z decenic acid + ATP + CoA -> 3 Hydroxy 4Z decenoyl CoA + AMP + Diphosphate  (cytosol)
   Genes: PP_4549 or PP_4550 or PP_0763

136. 3 hydroxyacyl Coa dehydratase   R  3 hydroxy  4Z  decenyl CoA
   3 Hydroxy 4Z decenoyl CoA <-> 2 trans 4 cis decadienoyl CoA + H2O  (cytosol)
   Genes: PP_4817

137. R hydroxy phenyl acyl CoA thioesterase  C101
   3 Hydroxy 4Z decenoyl CoA + H2O -> 3 Hydroxy 4Z decenic acid + CoA + H+  (cytosol)
   Genes: PP_4762

138. 3R  3 Hydroxyacyl CoANADP oxidoreductase
   3 oxo 4Z decenoyl CoA + H+ + NADPH <-> 3 Hydroxy 4Z decenoyl CoA + NADP+  (cytosol)
   Genes: PP_1914

139. R 3 Hydroxyacid Acyl CoA Synthetase  C100
   3 hydroxydecanoic acid + ATP + CoA -> (R)-Hydroxydecanoyl-CoA + AMP + Diphosphate  (cytosol)
   Genes: PP_4549 or PP_4550 or PP_0763

140. 3 hydroxyacyl Coa dehydratase   3R  3 hydroxydecanoyl CoA
   (R)-Hydroxydecanoyl-CoA <-> Trans-Dec-2-enoyl-CoA + H2O  (cytosol)
   Genes: PP_4817

141. R hydroxy acyl CoA thioesterase  C100
   (R)-Hydroxydecanoyl-CoA + H2O -> 3 hydroxydecanoic acid + CoA + H+  (cytosol)
   Genes: PP_4762

142. 3R  3 Hydroxyacyl CoANADP oxidoreductase, EC 1.1.1.36
   3-Oxodecanoyl-CoA + H+ + NADPH <-> (R)-Hydroxydecanoyl-CoA + NADP+  (cytosol)
   Genes: PP_1914

143. R 3 Hydroxyacid Acyl CoA Synthetase  C80
   3 hydroxyoctanoic acid + ATP + CoA -> (R)-Hydroxyoctanoyl-CoA + AMP + Diphosphate  (cytosol)
   Genes: PP_4549 or PP_4550 or PP_0763

144. 3 hydroxyacyl Coa dehydratase   3R  3 hydroxyoctanoyl CoA
   (R)-Hydroxyoctanoyl-CoA <-> H2O + Trans-Oct-2-enoyl-CoA  (cytosol)
   Genes: PP_4552 or PP_4817

145. R hydroxy acyl CoA thioesterase  C80
   (R)-Hydroxyoctanoyl-CoA + H2O -> 3 hydroxyoctanoic acid + CoA + H+  (cytosol)
   Genes: PP_4762

146. 3R  3 Hydroxyacyl CoANADP oxidoreductase, EC 1.1.1.36
   3-Oxooctanoyl-CoA + H+ + NADPH <-> (R)-Hydroxyoctanoyl-CoA + NADP+  (cytosol)
   Genes: PP_1914

147. 3 Hydroxy 4 Acetylthiobutanoyl CoA Hydrolase
   3 Hydroxy 4 acetylthiobutanyl CoA + H2O -> 3 Hydroxy 4 acetylthiobutanoic acid + CoA + H+  (cytosol)
   Genes: PP_4762

148. R 3 Hydroxyacid Acyl CoA Synthetase  C160
   3 Hydroxyhexadecanoic acid + ATP + CoA -> 3 Hydroxyhexadecanoyl CoA + AMP + Diphosphate  (cytosol)
   Genes: PP_0763 or PP_4549 or PP_4550

149. 3 hydroxyacyl Coa dehydratase   3R  3 hydroxyhexadecanoyl CoA
   3 Hydroxyhexadecanoyl CoA <-> H2O + Trans-Hexadec-2-enoyl-CoA  (cytosol)
   Genes: PP_4817

150. R hydroxy acyl CoA thioesterase  C160
   3 Hydroxyhexadecanoyl CoA + H2O -> 3 Hydroxyhexadecanoic acid + CoA + H+  (cytosol)
   Genes: PP_4762

Genes: PP_1408, PP_4549, PP_4550, PP_0763, PP_4762, PP_5004, PP_5003, PP_5005, PP_4817, PP_4552, PP_1914